Nucleotide interconversion in Akkermansia muciniphila ATCC BAA 835
Subsystem of AGORA2 Akkermansia muciniphila ATCC BAA 835, a genome-scale metabolic model of Akkermansia muciniphila ATCC BAA 835, version 2.01. It holds 49 reactions and 20 genes.

1. Adenylate Kinase (ADK1), EC 2.7.4.3
   AMP + ATP ⇌ 2 ADP  (cytosol)
   Genes: 349741.6.1059_17.peg

2. adenylate kinase (Inorganic triphosphate) (ADK2), EC 2.7.4.3
   AMP + triphosphate(5-) ⇌ ADP + Diphosphate  (cytosol)
   Genes: 349741.23.peg.1106

3. Adentylate Kinase (GTP) (ADK3), EC 2.7.4.10, 2.7.4.4
   AMP + GTP ⇌ ADP + GDP  (cytosol)
   Genes: 349741.6.1059_17.peg

4. Adenylate Cyclase (ADNCYC), EC 4.6.1.1
   ATP → 3,5-cyclic AMP(1-) + Diphosphate  (cytosol)
   Genes: 349741.23.peg.853

5. ADPribose Diphosphatase (ADPRDP), EC 3.6.1.13
   ADPribose + H2O → AMP + 2 H+ + alpha-D-Ribose 5-phosphate  (cytosol)
   Genes: 349741.23.peg.3

6. Adenylyl-Selenate Kinase (ADSELK), EC 2.7.1.25
   Adenylylselenate + ATP → 3-Phosphoadenylylselenate + ADP + H+  (cytosol)
   Genes: 349741.23.peg.1531

7. Adenylosuccinate Synthase (ADSS), EC 6.3.4.4
   L-aspartate + GTP + IMP → N6-(1,2-Dicarboxyethyl)-AMP + GDP + 2 H+ + phosphate  (cytosol)
   Genes: 349741.6.2434.peg

8. 3, 5-Bisphosphate Nucleotidase (BPNT), EC 3.1.3.7, 3.1.3.97
   H2O + adenosine 3,5-bismonophosphate(4-) → AMP + phosphate  (cytosol)

9. Cytidylate Kinase (CMP) (CYTK1), EC 2.7.4.14, 2.7.4.25
   ATP + CMP ⇌ ADP + CDP  (cytosol)
   Genes: 349741.23.peg.693

10. adenylate kinase (CTP) (ADK5)
   AMP + CTP ⇌ ADP + CDP  (cytosol)
   Genes: 349741.6.1059_17.peg

11. Nucleoside-Diphosphate Kinase (ATP:CDP) (NDPK3), EC 2.7.4.6
   ATP + CDP ⇌ ADP + CTP  (cytosol)
   Genes: 349741.23.peg.1875

12. ribonucleoside-triphosphate reductase (CTP) (RNTR3), EC 1.17.4.2
   CTP + Reduced thioredoxin → dCTP + H2O + Oxidized thioredoxin  (cytosol)
   Genes: 349741.23.peg.1018

13. adenylate kinase (dCTP) (ADK8)
   AMP + dCTP ⇌ ADP + dCDP  (cytosol)
   Genes: 349741.6.1059_17.peg

14. Cytidylate Kinase (dCMP) (CYTK2), EC 2.7.4.13, 2.7.4.14, 2.7.4.25
   ATP + dCMP ⇌ ADP + dCDP  (cytosol)
   Genes: 349741.23.peg.693

15. Nucleoside-Diphosphate Kinase (ATP:dCDP) (NDPK7), EC 2.7.4.6
   ATP + dCDP ⇌ ADP + dCTP  (cytosol)
   Genes: 349741.23.peg.1875

16. Deoxyguanylate Kinase (dGMP:ATP) (DGK1), EC 2.7.4.12, 2.7.4.13, 2.7.4.8
   ATP + dGMP ⇌ ADP + dGDP  (cytosol)
   Genes: 349741.23.peg.1758

17. adenylate kinase (dGTP) (ADK9)
   AMP + dGTP ⇌ ADP + dGDP  (cytosol)
   Genes: 349741.6.1059_17.peg

18. Nucleoside-Diphosphate Kinase (ATP:dGDP) (NDPK5), EC 2.7.4.6
   ATP + dGDP ⇌ ADP + dGTP  (cytosol)
   Genes: 349741.23.peg.1875

19. IMP Dehydrogenase (IMPD), EC 1.1.1.205
   H2O + IMP + NAD+ → H+ + NADH + Xanthosine 5-phosphate  (cytosol)
   Genes: 349741.6.838_19.peg

20. GMP Synthase (GMPS2), EC 6.3.5.2
   ATP + L-glutamine + H2O + Xanthosine 5-phosphate → AMP + L-glutamate + GMP + 2 H+ + Diphosphate  (cytosol)
   Genes: 349741.6.837_17.peg

21. Guanylate Kinase (GMP:ATP) (GK1), EC 2.7.4.8
   ATP + GMP ⇌ ADP + GDP  (cytosol)
   Genes: 349741.23.peg.1758

22. guanylate kinase (GMPdATP) (GK2), EC 2.7.4.8
   dATP + GMP ⇌ dADP + GDP  (cytosol)
   Genes: 349741.23.peg.1758

23. adenylate kinase (dATP) (ADK7)
   AMP + dATP ⇌ ADP + dADP  (cytosol)
   Genes: 349741.6.1059_17.peg

24. Nucleoside-Diphosphate Kinase (ATP:dADP) (NDPK8), EC 2.7.4.6
   ATP + dADP ⇌ ADP + dATP  (cytosol)
   Genes: 349741.23.peg.1875

25. ATP:AMP Phosphotransferase Ec:2.7.4.11 (r0345)
   ATP + dAMP(2-) ⇌ ADP + dADP  (cytosol)
   Genes: 349741.23.peg.1106

26. 5-Nucleotidase (GMP) (NTD9), EC 3.1.3.5
   GMP + H2O → Guanosine + phosphate  (cytosol)
   Genes: 349741.23.peg.1094

27. 5-Nucleotidase (XMP) (NTD10), EC 3.1.3.5
   H2O + Xanthosine 5-phosphate → phosphate + xanthosine  (cytosol)
   Genes: 349741.23.peg.1094

28. Nucleoside-Diphosphate Kinase (ATP:GDP) (NDPK1), EC 2.7.4.6
   ATP + GDP ⇌ ADP + GTP  (cytosol)
   Genes: 349741.23.peg.1875

29. Nucleoside-Diphosphate Kinase (ATP:UDP) (NDPK2), EC 2.7.4.6
   ATP + UDP ⇌ ADP + UTP  (cytosol)
   Genes: 349741.6.1796_16.peg

30. CTP Synthase (NH3) (CTPS1), EC 6.3.4.2
   ATP + Ammonium + UTP → ADP + CTP + 2 H+ + phosphate  (cytosol)
   Genes: 349741.23.peg.207

31. ribonucleoside-triphosphate reductase (UTP) (RNTR4), EC 1.17.4.2
   Reduced thioredoxin + UTP → dUTP + H2O + Oxidized thioredoxin  (cytosol)
   Genes: 349741.23.peg.1018

32. adenylate kinase (dUTP) (ADK11)
   AMP + dUTP ⇌ ADP + dUDP  (cytosol)
   Genes: 349741.6.1059_17.peg

33. Nucleoside-Diphosphate Kinase (ATP:dUDP) (NDPK6), EC 2.7.4.6
   ATP + dUDP ⇌ ADP + dUTP  (cytosol)
   Genes: 349741.23.peg.1875

34. ATP:dUMP Phosphotransferase (URIDK3), EC 3.2.1.18
   ATP + dUMP ⇌ ADP + dUDP  (cytosol)
   Genes: 349741.23.peg.1554

35. Uridine triphosphate:AMP phosphotransferase (UTPATPT), EC 2.7.4.10
   AMP + UTP ⇌ ADP + UDP  (cytosol)
   Genes: 349741.6.1059_17.peg

36. 5-Nucleotidase (dAMP) (NTD6), EC 3.1.3.5, 3.1.3.89
   dAMP(2-) + H2O → 2-deoxyadenosine + phosphate  (cytosol)
   Genes: 349741.23.peg.1094

37. 5-Nucleotidase (AMP) (NTD7), EC 3.1.3.5
   AMP + H2O → Adenosine + phosphate  (cytosol)
   Genes: 349741.23.peg.1094

38. 5-Nucleotidase (dGMP) (NTD8), EC 3.1.3.5, 3.1.3.89
   dGMP + H2O → Deoxyguanosine + phosphate  (cytosol)
   Genes: 349741.23.peg.1094

39. ribonucleoside-triphosphate reductase (ATP) (RNTR1), EC 1.17.4.2
   ATP + Reduced thioredoxin → dATP + H2O + Oxidized thioredoxin  (cytosol)
   Genes: 349741.23.peg.1018

40. ribonucleoside-triphosphate reductase (GTP) (RNTR2), EC 1.17.4.2
   GTP + Reduced thioredoxin → dGTP + H2O + Oxidized thioredoxin  (cytosol)
   Genes: 349741.23.peg.1018

41. Sulfate Adenylyltransferase (SADT), EC 2.7.7.4
   ATP + H+ + sulfate → 5-adenylyl sulfate(2-) + Diphosphate  (cytosol)
   Genes: 349741.6.1471_9.peg or 349741.6.1472_10.peg

42. Adenylyl-Sulfate Kinase (ADSK), EC 2.7.1.25
   5-adenylyl sulfate(2-) + ATP → ADP + H+ + Phosphoadenosine phosphosulfate  (cytosol)
   Genes: 349741.6.1471_9.peg

43. Thymidylate Synthase (TMDS), EC 2.1.1.45
   dUMP + 5,10-Methylenetetrahydrofolate → 7,8-Dihydrofolate + dTMP  (cytosol)
   Genes: 349741.6.2317_20.peg

44. DTMP Kinase (DTMPK), EC 2.7.4.12, 2.7.4.13, 2.7.4.9
   ATP + dTMP → ADP + dTDP  (cytosol)
   Genes: 349741.23.peg.2235

45. adenylate kinase (dTTP) (ADK10)
   AMP + dTTP ⇌ ADP + dTDP  (cytosol)
   Genes: 349741.6.1059_17.peg

46. Nucleoside-Diphosphate Kinase (ATP:dTDP) (NDPK4), EC 2.7.4.6
   ATP + dTDP ⇌ ADP + dTTP  (cytosol)
   Genes: 349741.23.peg.1875

47. UMP Kinase (UMPK), EC 2.7.4.14, 2.7.4.22, 2.7.4.4
   ATP + UMP ⇌ ADP + UDP  (cytosol)
   Genes: 349741.23.peg.1554

48. ITPcytidine 5-phosphotransferase (CYTDK3), EC 2.7.4.14
   Cytidine + ITP(3-) → CMP + H+ + IDP(3-)  (cytosol)
   Genes: 349741.23.peg.693

49. Nucleoside-Diphosphate Kinase (ATP:IDP) (NDPK9), EC 2.7.4.6
   ATP + IDP(3-) ⇌ ADP + ITP(3-)  (cytosol)
   Genes: 349741.23.peg.1875